serotonin degradation in Nostoc punctiforme
Subsystem of Nostoc-punctiforme (paromita98/RECONSTRUCTION-OF-GENOME-SCALE-METABOLIC-MODEL), a genome-scale metabolic model of Nostoc punctiforme. It holds 79 reactions and 10 genes.

1. 2,5-dioxopentanoate:NADP+ 5-oxidoreductase, EC 1.2.1.26
   H2O + NADP + 2,5-Dioxopentanoate <=> 2 H+ + 2-Oxoglutarate + NADPH  (cytosol)
   Genes: NC_010628_1_1438451_1439875 or NC_010628_1_5750450_5749086 or NC_010628_1_6551287_6552795 or NC_010628_1_981508_982773

2. Ethanol:NAD+ oxidoreductase, EC 1.1.1.1
   NAD + Ethanol <=> H+ + NADH + Acetaldehyde  (cytosol)
   Genes: NC_010628_1_7714506_7713340

3. Acetaldehyde:NAD+ oxidoreductase, EC 1.2.1.3, 1.1.1.70
   H2O + NAD + Acetaldehyde => 2 H+ + NADH + Acetate  (cytosol)
   Genes: NC_010628_1_1438406_1439881 or NC_010628_1_6551287_6552795 or NC_010628_1_981508_982773

4. 3-aminopropanal:NAD+ oxidoreductase, EC 1.2.1.3, 1.1.1.70
   2 H+ + NADH + beta-Alanine <=> H2O + NAD + 3-Aminopropanal  (cytosol)
   Genes: NC_010628_1_1438406_1439881 or NC_010628_1_6551287_6552795 or NC_010628_1_981508_982773

5. Glycerol:NAD+ oxidoreductase, EC 1.1.1.1
   NAD + Glycerol <=> H+ + NADH + D-Glyceraldehyde  (cytosol)
   Genes: NC_010628_1_2990710_2989949 or NC_010628_1_7714506_7713340

6. D-Glyceraldehyde:NAD+ oxidoreductase, EC 1.2.1.3, 1.1.1.70
   H2O + NAD + D-Glyceraldehyde => 2 H+ + NADH + Glycerate  (cytosol)
   Genes: NC_010628_1_1438439_1439884 or NC_010628_1_6551287_6552795 or NC_010628_1_981508_982773

7. 4-Aminobutyraldehyde:NAD+ oxidoreductase, EC 1.2.1.3, 1.1.1.70
   H2O + NADP + 4-Aminobutanal => 2 H+ + NADPH + GABA  (cytosol)
   Genes: NC_010628_1_1438439_1439884 or NC_010628_1_6551287_6552795 or NC_010628_1_981508_982773

8. Retinol:NAD+ oxidoreductase, EC 1.1.1.1
   NAD + Retinol <=> H+ + NADH + Retinal  (cytosol)
   Genes: NC_010628_1_7714506_7713340

9. Tryptamine:oxygen oxidoreductase(deaminating)(flavin-containing), EC 1.4.3.22
   H2O + O2 + Tryptamine => H2O2 + NH3 + Indoleacetaldehyde  (cytosol)
   Genes: NC_010628_1_6115569_6113656

10. Indole-3-acetaldehyde:NAD+ oxidoreductase, EC 1.2.1.3, 1.1.1.70
   H2O + NAD + Indoleacetaldehyde <=> 2 H+ + NADH + Indoleacetate  (cytosol)
   Genes: NC_010628_1_1438439_1439884 or NC_010628_1_6551287_6552795 or NC_010628_1_981508_982773

11. UDPglucuronate beta-D-glucuronosyltransferase(acceptor-unspecific), EC 2.4.1.17
   UDPglucuronate + Estrone <=> UDP + Estrone glucuronide  (cytosol)

12. Propane-1,3-diol:NAD+ 1-oxidoreductase, EC 1.1.1.1
   H+ + NADH + Propanal <=> NAD + Optal  (cytosol)
   Genes: NC_010628_1_7714506_7713340

13. Tyramine:oxygen oxidoreductase(deaminating)(flavin-containing), EC 1.4.3.21, 1.4.3.4, 1.4.3.9
   H2O + O2 + Tyramine => H2O2 + NH3 + 4-Hydroxyphenylacetaldehyde  (cytosol)
   Genes: NC_010628_1_6115569_6113656

14. 4-Hydroxyphenylethanol:NAD+ oxidoreductase, EC 1.1.1.1
   NAD + Tyrosol <=> H+ + NADH + 4-Hydroxyphenylacetaldehyde  (cytosol)
   Genes: NC_010628_1_7714506_7713340

15. UDPglucuronate beta-D-glucuronosyltransferase(acceptor-unspecific), EC 2.4.1.17
   2 H+ + 2 UDPglucuronate + Bilirubin => 2 UDP + Bilirubin-bisglucuronoside  (cytosol)

16. UDPglucuronate beta-D-glucuronosyltransferase(acceptor-unspecific), EC 2.4.1.17
   UDPglucuronate + Androsterone <=> UDP + Androsterone glucuronide  (cytosol)

17. 17beta-hydroxysteroid UDP-glucuronosyltransferase, EC 2.4.1.17
   UDPglucuronate + Testosterone <=> UDP + Testosterone glucuronide  (cytosol)

18. Aminoacetone:oxygen oxidoreductase(deaminating)(flavin-containing), EC 1.4.3.21, 1.4.3.4, 1.4.3.9
   H2O + O2 + Aminoacetone => H2O2 + NH3 + 2-Oxopropanal  (cytosol)
   Genes: NC_010628_1_6115569_6113656

19. 4-[(1R)-2-Amino-1-hydroxyethyl]-1,2-benzenediol:oxygen oxidoreductase(deaminating)(flavin-containing), EC 1.4.3.21, 1.4.3.4, 1.4.3.9
   H2O + O2 + Arterenol => H2O2 + NH3 + 3,4-Dihydroxymandelaldehyde  (cytosol)
   Genes: NC_010628_1_6115569_6113656

20. 3,4-Dihydroxyphenylethyleneglycol:NAD+ oxidoreductase, EC 1.1.1.1
   NAD + 3,4-Dihydroxyphenylethyleneglycol <=> H+ + NADH + 3,4-Dihydroxymandelaldehyde  (cytosol)
   Genes: NC_010628_1_7714506_7713340

21. 3,4-Dihydroxymandelaldehyde:NAD+ oxidoreductase, EC 1.2.1.3, 1.1.1.70
   H2O + NAD + 3,4-Dihydroxymandelaldehyde <=> 2 H+ + NADH + Dihydroxymandelic acid  (cytosol)
   Genes: NC_010628_1_1438406_1439881 or NC_010628_1_6551287_6552795 or NC_010628_1_981508_982773

22. 4-aminobutanal:NAD+ 1-oxidoreductase, EC 1.2.1.3, 1.1.1.70
   H2O + NAD + 4-Aminobutanal => 2 H+ + NADH + GABA  (cytosol)
   Genes: NC_010628_1_1438439_1439884 or NC_010628_1_6551287_6552795 or NC_010628_1_981508_982773

23. Phenylethylalcohol:NAD+ oxidoreductase, EC 1.1.1.1
   NAD + 2-phenylethanol <=> H+ + NADH + alpha-Tolualdehyde  (cytosol)
   Genes: NC_010628_1_7714506_7713340

24. Phenethylamine:oxygen oxidoreductase (deaminating), EC 1.4.3.21, 1.4.3.4, 1.4.3.9
   H2O + O2 + Phenethylamine => H2O2 + NH3 + alpha-Tolualdehyde  (cytosol)
   Genes: NC_010628_1_6115569_6113656

25. rxn02078, EC 2.4.1.17
   H+ + UDPglucuronate + Tretin M => UDP + Retinoyl glucuronide  (cytosol)

26. 5-Hydroxytryptamine:oxygen oxidoreductase(deaminating)(flavin-containing), EC 1.4.3.21, 1.4.3.4, 1.4.3.9
   H2O + O2 + Serotonin => H2O2 + NH3 + 5-Hydroxyindoleacetaldehyde  (cytosol)
   Genes: NC_010628_1_6115569_6113656

27. 5-Hydroxyindoleacetaldehyde:NAD+ oxidoreductase, EC 1.2.1.3, 1.1.1.70
   H2O + NAD + 5-Hydroxyindoleacetaldehyde <=> 2 H+ + NADH + 5-Hydroxyindoleacetate  (cytosol)
   Genes: NC_010628_1_1438439_1439884 or NC_010628_1_6551287_6552795 or NC_010628_1_981508_982773

28. 4-[(1R)-1-Hydroxy-2-(methylamino)ethyl]-1,2-benzenediol:oxygen oxidoreductase(deaminating)(flavin-containing), EC 1.4.3.21, 1.4.3.4, 1.4.3.9
   H2O + O2 + L-Adrenaline => H2O2 + 3,4-Dihydroxymandelaldehyde + Methanamine  (cytosol)
   Genes: NC_010628_1_6115569_6113656

29. 2-Propyn-1-al:NAD+ oxidoreductase, EC 1.2.1.3, 1.1.1.70
   H2O + NAD + 2-Propyn-1-al <=> 2 H+ + NADH + Propynoate  (cytosol)
   Genes: NC_010628_1_1438439_1439884 or NC_010628_1_6551287_6552795 or NC_010628_1_981508_982773

30. D-Glucuronolactone:NAD+ oxidoreductase, EC 1.2.1.3, 1.1.1.70
   2 H2O + NAD + Glucurone => 3 H+ + NADH + D-Glucarate  (cytosol)
   Genes: NC_010628_1_1438439_1439884 or NC_010628_1_6551287_6552795 or NC_010628_1_981508_982773

31. UDPglucuronate beta-D-glucuronosyltransferase(acceptor-unspecific), EC 2.4.1.17
   UDPglucuronate + Estradiol <=> UDP + Estradiol-17beta 3-glucuronide  (cytosol)

32. 4-Trimethylammoniobutanal:NAD+ 1-oxidoreductase, EC 1.2.1.3, 1.1.1.70
   H2O + NAD + 4-Trimethylammoniobutanal <=> 2 H+ + NADH + gamma-butyrobetaine  (cytosol)
   Genes: NC_010628_1_1438448_1439881 or NC_010628_1_5750450_5749086 or NC_010628_1_6551287_6552795 or NC_010628_1_981508_982773

33. (S)-Methylmalonate semialdehyde:NAD+ oxidoreductase, EC 1.2.1.3, 1.1.1.70
   H2O + NAD + 3-Oxo-2-methylpropanoate <=> 2 H+ + NADH + Methylmalonate  (cytosol)
   Genes: NC_010628_1_1438439_1439884 or NC_010628_1_6551287_6552795 or NC_010628_1_981508_982773

34. N-Acetylputrescine:oxygen oxidoreductase(deaminating)(flavin-containing), EC 1.4.3.21, 1.4.3.4, 1.4.3.9
   H2O + O2 + N-Acetylputrescine => H2O2 + NH3 + N4-Acetylaminobutanal  (cytosol)
   Genes: NC_010628_1_6115569_6113656

35. N4-Acetylaminobutanal:NAD+ oxidoreductase, EC 1.2.1.3, 1.1.1.70
   H2O + NAD + N4-Acetylaminobutanal <=> 2 H+ + NADH + 4-Acetamidobutanoate  (cytosol)
   Genes: NC_010628_1_1438439_1439884 or NC_010628_1_6551287_6552795 or NC_010628_1_981508_982773

36. Imidazole acetaldehyde:NAD+ oxidoreductase, EC 1.2.1.3, 1.1.1.70
   H2O + NAD + Imidazole acetaldehyde <=> 2 H+ + NADH + 4-Imidazoleacetate  (cytosol)
   Genes: NC_010628_1_1438439_1439884 or NC_010628_1_6551287_6552795 or NC_010628_1_981508_982773

37. 4-(2-Aminoethyl)-1,2-benzenediol:oxygen oxidoreductase(deaminating)(flavin-containing), EC 1.4.3.21, 1.4.3.4, 1.4.3.9
   H2O + O2 + Dopamine => H2O2 + NH3 + Protocatechuatealdehyde  (cytosol)
   Genes: NC_010628_1_6115569_6113656

38. 3,4-Dihydroxyphenylacetaldehyde:NAD+ oxidoreductase, EC 1.2.1.3, 1.1.1.70
   H2O + NAD + Protocatechuatealdehyde <=> 2 H+ + NADH + Homoprotocatechuate  (cytosol)
   Genes: NC_010628_1_1438448_1439881 or NC_010628_1_6551287_6552795 or NC_010628_1_981508_982773

39. UDPglucuronate beta-D-glucuronosyltransferase(acceptor-unspecific), EC 2.4.1.17
   UDPglucuronate + Etiocholan-3alpha-ol-17-one <=> UDP + Etiocholan-3alpha-ol-17-one 3-glucuronide  (cytosol)

40. UDPglucuronate beta-D-glucuronosyltransferase(acceptor-unspecific), EC 2.4.1.17
   UDPglucuronate + 2-Methoxyestrone <=> UDP + 2-Methoxyestrone 3-glucuronide  (cytosol)

41. UDPglucuronate beta-D-glucuronosyltransferase(acceptor-unspecific), EC 2.4.1.17
   UDPglucuronate + 2-Methoxyestradiol-17beta <=> UDP + 2-Methoxy-estradiol-17beta 3-glucuronide  (cytosol)

42. N-Methylhistamine:oxygen oxidoreductase (deaminating) (copper-containing), EC 1.4.3.21, 1.4.3.4, 1.4.3.9
   H2O + O2 + 3-Methylhistamine => H2O2 + NH3 + Methylimidazoleacetaldehyde  (cytosol)
   Genes: NC_010628_1_6115569_6113656

43. UDPglucuronate beta-D-glucuronosyltransferase(acceptor-unspecific), EC 2.4.1.17
   UDPglucuronate + Estriol <=> UDP + 16-Glucuronide-estriol  (cytosol)

44. rxn03282, EC 1.1.1.1
   NAD + 5beta-Cholestane-3alpha,7alpha,26-triol <=> H+ + NADH + 3alpha,7alpha-Dihydroxy-5beta-cholestan-26-al  (cytosol)
   Genes: NC_010628_1_7714506_7713340

45. 3alpha,7alpha-Dihydroxy-5beta-cholestan-26-al:NAD+ oxidoreductase, EC 1.2.1.3, 1.1.1.70
   H2O + NAD + 3alpha,7alpha-Dihydroxy-5beta-cholestan-26-al <=> 2 H+ + NADH + 3alpha,7alpha-Dihydroxy-5beta-cholestanate  (cytosol)
   Genes: NC_010628_1_1438439_1439884 or NC_010628_1_6551287_6552795 or NC_010628_1_981508_982773

46. 3-Methoxytyramine:oxygen oxidoreductase (deaminating) (copper-containing), EC 1.4.3.21, 1.4.3.4, 1.4.3.9
   H2O + O2 + 3-Methoxytyramine => H2O2 + NH3 + 3-Methoxy-4-hydroxyphenylacetaldehyde  (cytosol)
   Genes: NC_010628_1_6115569_6113656

47. L-Normetanephrine:oxygen oxidoreductase (deaminating) (copper-containing), EC 1.4.3.21, 1.4.3.4, 1.4.3.9
   H2O + O2 + L-Normetanephrine => H2O2 + NH3 + 3-Methoxy-4-hydroxyphenylglycolaldehyde  (cytosol)
   Genes: NC_010628_1_6115569_6113656

48. 3-Methoxy-4-hydroxyphenylglycolaldehyde:NAD+ oxidoreductase, EC 1.2.1.3, 1.1.1.70
   H2O + NAD + 3-Methoxy-4-hydroxyphenylglycolaldehyde <=> 2 H+ + NADH + Vanillylmandelic acid  (cytosol)
   Genes: NC_010628_1_1438406_1439881 or NC_010628_1_6551287_6552795 or NC_010628_1_981508_982773

49. L-Metanephrine:oxygen oxidoreductase (deaminating) (flavin-containing), EC 1.4.3.21, 1.4.3.4, 1.4.3.9
   H2O + O2 + L-Metanephrine => H2O2 + Methanamine + 3-Methoxy-4-hydroxyphenylglycolaldehyde  (cytosol)
   Genes: NC_010628_1_6115569_6113656

50. 3-Hydroxykynurenamine:oxygen oxidoreductase(deaminating)(flavin-containing), EC 1.4.3.21, 1.4.3.4, 1.4.3.9
   O2 + 3-Hydroxykynurenamine => H2O2 + NH3 + Quinoline-4,8-diol  (cytosol)
   Genes: NC_010628_1_6115569_6113656

51. 5-Hydroxykynurenamine:oxygen oxidoreductase(deaminating)(flavin-containing), EC 1.4.3.21, 1.4.3.4, 1.4.3.9
   O2 + 5-Hydroxykynurenamine => H2O2 + NH3 + Quinoline-4,6-diol  (cytosol)
   Genes: NC_010628_1_6115569_6113656

52. Chloroacetaldehyde:NAD+ oxidoreductase, EC 1.2.1.3, 1.1.1.70
   H2O + NAD + 2-Chloroethanal <=> 2 H+ + NADH + Chloroacetic acid  (cytosol)
   Genes: NC_010628_1_1438439_1439884 or NC_010628_1_6551287_6552795 or NC_010628_1_981508_982773

53. 3-Methylbutanol:NAD(P) oxidoreductase, EC 1.1.1.1
   NAD + Isoamyl alcohol <=> H+ + NADH + 3-Methylbutanal  (cytosol)
   Genes: NC_010628_1_7714506_7713340

54. Aldehyde:NAD+ oxidoreductase, EC 1.2.1.3, 1.1.1.70
   H2O + NAD + Perillaldehyde <=> 2 H+ + NADH + Perillic acid  (cytosol)
   Genes: NC_010628_1_1438439_1439884 or NC_010628_1_6551287_6552795 or NC_010628_1_981508_982773

55. 1-hydroxymethylnaphthalene:NAD+ oxidoreductase, EC 1.1.1.1
   NAD + 1-Naphthalenemethanol <=> H+ + NADH + 1-Naphthaldehyde  (cytosol)
   Genes: NC_010628_1_7714506_7713340

56. (2-naphthyl)methanol:NAD+ oxidoreductase, EC 1.1.1.1
   NAD + (2-Naphthyl)methanol <=> H+ + NADH + 2-Naphthaldehyde  (cytosol)
   Genes: NC_010628_1_7714506_7713340

57. Trichloroethanol:NAD+ oxidoreductase, EC 1.1.1.1
   H+ + NADH + Chloral hydrate => H2O + NAD + Trichloroethanol  (cytosol)
   Genes: NC_010628_1_7714506_7713340

58. UDP-glucuronate beta-D-glucuronosyltransferase, EC 2.4.1.17
   UDPglucuronate + Trichloroethanol <=> UDP + Urochloralic acid  (cytosol)

59. 3'-Phosphoadenylylsulfate:phenol sulfotransferase, EC 2.8.2.1
   3-phosphoadenylylsulfate + Phenol => H+ + Adenosine 3-5-bisphosphate + Arylsulfate  (cytosol)

60. 1-octanal dehydrogenase (NAD+), EC 1.2.1.3, 1.1.1.70
   H2O + NAD + octanal <=> 2 H+ + NADH + octanoate  (cytosol)
   Genes: NC_010628_1_1438439_1439884 or NC_010628_1_6551287_6552795 or NC_010628_1_981508_982773

61. fatty aldehyde dehydrogenase, EC 1.2.1.3, 1.1.1.70
   H2O + NAD + 1-Octanal <=> 2 H+ + NADH + octanoate  (cytosol)
   Genes: NC_010628_1_1438439_1439884 or NC_010628_1_6551287_6552795 or NC_010628_1_981508_982773

62. rxn11787, EC 2.4.1.17
   UDPglucuronate + SN-38 <=> UDP + SN-38G  (cytosol)

63. rxn11789, EC 2.4.1.17
   UDPglucuronate + Codeine <=> UDP + Codeine-6-glucuronide  (cytosol)

64. rxn11790, EC 2.4.1.17
   UDPglucuronate + Morphine <=> UDP + Morphine-3-glucuronide  (cytosol)

65. rxn11791, EC 2.4.1.17
   UDPglucuronate + Morphine <=> UDP + Morphine-6-glucuronide  (cytosol)

66. alcophosphamide:NAD+ oxidoreductase, EC 1.1.1.1
   H+ + NADH + Aldophosphamide <=> NAD + Alcophosphamide  (cytosol)
   Genes: NC_010628_1_7714506_7713340

67. 2-phenyl-1,3-propanediol monocarbamate:NAD+ oxidoreductase, EC 1.1.1.1
   NAD + 2-Phenyl-1,3-propanediol monocarbamate <=> H+ + NADH + 3-Carbamoyl-2-phenylpropionaldehyde  (cytosol)
   Genes: NC_010628_1_7714506_7713340

68. 4-hydroxy-5-phenyltetrahydro-1,3-oxazin-2-one:NAD+ oxidoreductase, EC 1.1.1.1
   NAD + 4-Hydroxy-5-phenyltetrahydro-1,3-oxazin-2-one <=> H+ + NADH + 5-Phenyl-1,3-oxazinane-2,4-dione  (cytosol)
   Genes: NC_010628_1_7714506_7713340

69. didemethylcitalopram:oxygen oxidoreductase(deaminating)(flavin-containing), EC 1.4.3.21, 1.4.3.4, 1.4.3.9
   H2O + O2 + Didemethylcitalopram => H2O2 + NH3 + Citalopram aldehyde  (cytosol)
   Genes: NC_010628_1_6115569_6113656

70. Citalopram:oxygen oxidoreductase(deaminating)(flavin-containing), EC 1.4.3.21, 1.4.3.4, 1.4.3.9
   H2O + O2 + Citalopram => H2O2 + Citalopram aldehyde + (CH3)2NH  (cytosol)
   Genes: NC_010628_1_6115569_6113656

71. Demethylcitalopram:oxygen oxidoreductase(deaminating)(flavin-containing), EC 1.4.3.21, 1.4.3.4, 1.4.3.9
   H2O + O2 + Demethylcitalopram => H2O2 + Methanamine + Citalopram aldehyde  (cytosol)
   Genes: NC_010628_1_6115569_6113656

72. UDPglucuronate beta-D-glucuronosyltransferase (acceptor-unspecific), EC 2.4.1.17
   UDPglucuronate + ROH <=> UDP + Glucuronide  (cytosol)

73. trans-3-Chloro-2-propene-1-ol:NAD+ oxidoreductase, EC 1.1.1.1
   NAD + trans-3-Chloro-2-propene-1-ol <=> H+ + NADH + 3-Chloroallyl aldehyde  (cytosol)
   Genes: NC_010628_1_7714506_7713340

74. cis-3-Chloro-2-propene-1-ol:NAD+ oxidoreductase, EC 1.1.1.1
   NAD + cis-3-Chloro-2-propene-1-ol <=> H+ + NADH + cis-3-Chloroallyl aldehyde  (cytosol)
   Genes: NC_010628_1_7714506_7713340

75. UDP-glucuronate glucuronohydrolase, EC 2.4.1.17
   H2O + UDPglucuronate => UDP + Glucuronate  (cytosol)

76. UDP-glucuronate glucuronohydrolase, EC 2.4.1.17
   H2O + UDPglucuronate => UDP + beta-D-Glucuronic acid  (cytosol)

77. R09426, EC 2.4.1.17
   UDPglucuronate + 4-(Methylnitrosamino)-1-(3-pyridyl)-1-butanol <=> UDP + 4-(Methylnitrosamino)-1-(3-pyridyl)-1-butanol glucuronide  (cytosol)

78. R09427, EC 2.4.1.17
   H+ + UDPglucuronate + 4-(Methylnitrosamino)-1-(3-pyridyl)-1-butanol <=> UDP + NNAL-N-glucuronide  (cytosol)

79. 3-Butyn-1-al:NAD+ oxidoreductase, EC 1.2.1.3, 1.1.1.70
   H2O + NAD + 3-Butyn-1-al <=> 2 H+ + NADH + 3-Butynoate  (cytosol)
   Genes: NC_010628_1_1438439_1439884 or NC_010628_1_6551287_6552795 or NC_010628_1_981508_982773